Ethylbenzene degradation in Agrobacterium vitis (strain S4 / ATCC BAA-846)
Subsystem of Path2Models BMID000000141684, a genome-scale metabolic model of Agrobacterium vitis (strain S4 / ATCC BAA-846). It holds 2 reactions and 3 genes.
The model assigns no subsystems; reactions are grouped by the KEGG pathway of their KEGG reaction, so a group may be only a fragment of its pathway. Arrows are two-way because the pipeline did not curate directions.

reaction | equation | compartment | EC | gene rule | PMID
MNXR16109_i: R05440 | H(+) + NADH(2-) + ethylbenzene + dioxygen ⇌ cis-1,2-dihydro-3-ethylcatechol + NAD(+) | intracellular | 1.14.12.- | Avi_1426 or Avi_7682 | -
MNXR59866_i: R05506 | CoA + 3-oxo-3-phenylpropionyl-CoA ⇌ acetyl-CoA(4-) + benzoyl-CoA | intracellular | 2.3.1.-, 2.3.1.16 | Avi_0277 | -